bin81.mdl (vicru93/Community-scale-metabolic-modelling-in-AD): Fructose and mannose metabolism
Organism: an organism or community that the file does not name
5 reactions and 10 genes.
The model file names no subsystems; reactions are grouped by the subsystem or pathway that their identifiers have in BiGG, VMH, KEGG or MetaCyc, so a group may be only a fragment of its pathway.

reaction | equation | compartment | EC | gene rule | PMID
rxn00642_c0: GDP-mannose 4,6-hydro-lyase (GDP-4-dehydro-6-deoxy-D-mannose-forming) | GDP-mannose -> H2O + GDP-4-dehydro-D-rhamnose | cytosol | 4.2.1.47 | bin81.fa_assembly.RAST.CDS.331_mRNA and bin81.fa_assembly.RAST.CDS.331 | -
rxn03962_c0: GDP-L-fucose:NADP+ 4-oxidoreductase (3,5-epimerizing) | NADP + GDP-L-fucose <-> NADPH + H+ + GDP-4-dehydro-D-rhamnose | cytosol | 1.1.1.271 | bin81.fa_assembly.RAST.CDS.1169 and bin81.fa_assembly.RAST.CDS.1169_mRNA | -
rxn01492_c0: ATP:D-fructose-1-phosphate 6-phosphotransferase | ATP + D-fructose-1-phosphate -> ADP + H+ + D-fructose-1,6-bisphosphate | cytosol | 2.7.1.56 | bin81.fa_assembly.RAST.CDS.790 and bin81.fa_assembly.RAST.CDS.790_mRNA | -
rxn02313_c0: rxn02313 | NADPH + H+ + L-Sorbose 1P <-> NADP + Sorbitol 6-phosphate | cytosol | 1.1.1.- | bin81.fa_assembly.RAST.CDS.788 and bin81.fa_assembly.RAST.CDS.788_mRNA | -
rxn01870_c0: D-Fructose 1-phosphate D-glyceraldehyde-3-phosphate-lyase | D-fructose-1-phosphate <-> Glycerone-phosphate + D-Glyceraldehyde | cytosol | 4.1.2.13 | bin81.fa_assembly.RAST.CDS.1571_mRNA and bin81.fa_assembly.RAST.CDS.1571 | -